One subsystem of Mergem of iABA974 (mergem v1.1.0) (AzizBenA/iABA974_SoF1_GEM), a genome-scale metabolic model of an organism or community that the file does not name: 10 reactions and 10 genes.
The model file names no subsystems; reactions are grouped by the subsystem or pathway that their identifiers have in BiGG, VMH, KEGG or MetaCyc, so a group may be only a fragment of its pathway.

1. L-aminoadipate-semialdehyde dehydrogenase (NADH), EC 1.2.1.31
   L 2 Aminoadipate 6 semialdehyde + H2O + Nicotinamide adenine dinucleotide -> L 2 Aminoadipate + 2 H+ + Nicotinamide adenine dinucleotide - reduced  (cytosol)
   Genes: AAFOLC_16305
   Rhea 12308, 12309; KEGG R03102; MetaNetX MNXR95158, MNXR151528

2. 2 aminoadipate transaminase, EC 2.6.1.39
   2 Oxoadipate + L-Glutamate <-> L 2 Aminoadipate + 2-Oxoglutarate  (cytosol)
   Rhea 12601, 12602; KEGG R01939; MetaNetX MNXR95160

3. 5-aminopentanoate:2-oxoglutarate aminotransferase, EC 2.6.1.48
   5-Aminopentanoate + 2-Oxoglutarate <-> L-Glutamate + 5-Oxopentanoate  (cytosol)
   Genes: AAFOLC_10795
   Rhea 10212, 10213; KEGG R02274; MetaNetX MNXR95904

4. Glutarate-semialdehyde:NAD+ oxidoreductase, EC 1.2.1.20
   H2O + Nicotinamide adenine dinucleotide + 5-Oxopentanoate <-> Glutarate + 2 H+ + Nicotinamide adenine dinucleotide - reduced  (cytosol)
   Genes: AAFOLC_19340
   Rhea 12064, 12065; KEGG R02401; MetaNetX MNXR102248

5. Glutaryl-CoA synthetase, EC 6.2.1.6
   ATP + Coenzyme A + Glutarate -> ADP + Glutaryl-CoA mitochondria + Phosphate  (cytosol)
   Genes: AAFOLC_06710 or AAFOLC_20410
   Rhea 14169, 14170; KEGG R02402; MetaNetX MNXR100212, MNXR188125

6. Glutaryl CoAdihydrolipoamide S succinyltransferase, EC 2.3.1.61
   S-Glutaryldihydrolipoamide + Coenzyme A <-> Dihydrolipoamide + Glutaryl-CoA mitochondria  (cytosol)
   Genes: AAFOLC_06715 or AAFOLC_06725
   MetaNetX MNXR100213, MNXR145034

7. Glutaryl-CoA dehydrogenase (citosol), EC 1.3.8.6, 1.3.99.7
   Flavin adenine dinucleotide oxidized + Glutaryl-CoA mitochondria + H+ -> Crotonoyl-CoA + CO2 + Flavin adenine dinucleotide reduced  (cytosol)
   Genes: AAFOLC_16325
   Rhea 13389, 13390; KEGG R02487; MetaNetX MNXR100293, MNXR192595

8. D Lysine2 oxoglutarate aminotransferase
   2-Oxoglutarate + D-Lysine <-> 6-Amino-2-oxohexanoate + D-Glutamate  (cytosol)
   Rhea 30875, 30876; MetaNetX MNXR97506, MNXR190927

9. D Amino acid dehydrogenase
   Flavin adenine dinucleotide oxidized + H2O + D-Lysine -> 6-Amino-2-oxohexanoate + Flavin adenine dinucleotide reduced + Ammonium  (cytosol)
   Genes: AAFOLC_10305 or AAFOLC_13200
   MetaNetX MNXR155839

10. 2 Oxoadipatelipoamde 2 oxidoreductase decarboxylating and acceptor succinylating, EC 1.2.4.2
   2 Oxoadipate + H+ + Lipoamide -> S-Glutaryldihydrolipoamide + CO2  (cytosol)
   Genes: AAFOLC_06725
   MetaNetX MNXR102246, MNXR145847

Subsystem: Lysine metabolism